Transport, Outer Membrane Porin in an organism or community that the file does not name (part 2 of 2)
Subsystem of 149 (SBRG/bigg_models), a genome-scale metabolic model of an organism or community that the file does not name. It holds 271 reactions and 7 genes.

reaction | equation | compartment | EC | gene rule | PMID
GLYC3Ptex: Glycerol-3-phosphate transport via diffusion (extracellular to periplasm) | Glycerol 3-phosphate [extracellular] ⇌ Glycerol 3-phosphate [periplasm] | several | - | ECSP_0275 or ECSP_1034 or ompN or ECSP_3094 | -
GLYCAtex: D-glycerate transport via diffusion (extracellular to periplasm) | (R)-Glycerate [extracellular] ⇌ (R)-Glycerate [periplasm] | several | - | ECSP_0275 or ECSP_1034 or ompN or ECSP_3094 | -
GLYCLTtex: Glycolate transport via diffusion (extracellular to periplasm) | Glycolate [extracellular] ⇌ Glycolate [periplasm] | several | - | ECSP_0275 or ECSP_1034 or ompN or ECSP_3094 | -
GLYCtex: Glycerol transport via diffusion (extracellular to periplasm) | Glycerol [extracellular] ⇌ Glycerol [periplasm] | several | - | ECSP_0275 or ECSP_1034 or ompN or ECSP_3094 | -
GLYtex: Glycine transport via diffusion (extracellular to periplasm) | Glycine [extracellular] ⇌ Glycine [periplasm] | several | - | ECSP_0275 or ECSP_1034 or ompN or ECSP_3094 | -
GMPtex: GMP transport via diffusion (extracellular to periplasm) | GMP [extracellular] ⇌ GMP [periplasm] | several | - | ompN or ECSP_3094 or ECSP_0275 or ECSP_1034 | -
GSNtex: Guanosine transport via diffusion (extracellular to periplasm) | Guanosine [extracellular] ⇌ Guanosine [periplasm] | several | - | ECSP_0275 or ECSP_1034 or ompN or ECSP_3094 | -
GTHOXtex: Glutathione (ox) transport via diffusion (extracellular to periplasm) | Oxidized glutathione [extracellular] ⇌ Oxidized glutathione [periplasm] | several | - | ECSP_0275 or ECSP_1034 or ompN or ECSP_3094 | -
GTHRDtex: Glutathione transport via diffusion (extracellular to periplasm) | Reduced glutathione [extracellular] ⇌ Reduced glutathione [periplasm] | several | - | ECSP_0275 or ECSP_1034 or ompN or ECSP_3094 | -
GTPtex: GTP transport via diffusion (extracellular to periplasm) | GTP [extracellular] ⇌ GTP [periplasm] | several | - | ECSP_0275 or ECSP_1034 or ompN or ECSP_3094 | -
H2O2tex: Hydrogen peroxide transport via diffusion (external) | Hydrogen peroxide [extracellular] ⇌ Hydrogen peroxide [periplasm] | several | - | ECSP_0275 or ECSP_1034 or ompN or ECSP_3094 | -
H2Otex: H2O transport via diffusion (extracellular to periplasm) | H2O [extracellular] ⇌ H2O [periplasm] | several | - | ECSP_1063 or ECSP_4930 or ECSP_3094 or ECSP_0275 or ECSP_1844 or ompN or ECSP_1034 (can also be spontaneous) | -
H2Stex: H2s transport via diffusion (extracellular to periplasm) | Hydrogen sulfide [extracellular] ⇌ Hydrogen sulfide [periplasm] | several | - | ECSP_0275 or ECSP_1034 or ompN or ECSP_3094 | -
H2tex: Hydrogen transport via diffusion (extracellular to periplasm) | H2 [extracellular] ⇌ H2 [periplasm] | several | - | ECSP_0275 or ECSP_1034 or ompN or ECSP_3094 | -
HCINNMtex: 3-hydroxycinnamic acid transport via diffusion (extracellular to periplasm) | 3-hydroxycinnamic acid [extracellular] ⇌ 3-hydroxycinnamic acid [periplasm] | several | - | ECSP_0275 or ECSP_1034 or ompN or ECSP_3094 | -
HG2tex: Mercury (Hg+2) transport via diffusion (extracellular to periplasm) | Hg2+ [extracellular] ⇌ Hg2+ [periplasm] | several | - | ECSP_0275 or ECSP_1034 or ompN or ECSP_3094 | -
HIStex: L-histidine transport via diffusion (extracellular to periplasm) | L-Histidine [extracellular] ⇌ L-Histidine [periplasm] | several | - | ECSP_0275 or ECSP_1034 or ompN or ECSP_3094 | -
HOMtex: L-homoserine transport via diffusion (extracellular to periplasm) | L-Homoserine [extracellular] ⇌ L-Homoserine [periplasm] | several | - | ECSP_0275 or ECSP_1034 or ompN or ECSP_3094 | -
HPPPNtex: 3-(3-hydroxyphenyl)propionate transport via diffusion (extracellular to periplasm) | 3-(3-hydroxy-phenyl)propionate [extracellular] ⇌ 3-(3-hydroxy-phenyl)propionate [periplasm] | several | - | ECSP_1034 or ompN or ECSP_3094 or ECSP_0275 | -
HXAtex: Hexanoate transport via diffusion (extracellular to periplasm) | Hexanoate (n-C6:0) [extracellular] ⇌ Hexanoate (n-C6:0) [periplasm] | several | - | ECSP_3094 or ECSP_0275 or ECSP_1034 or ompN | -
HYXNtex: Hypoxanthine transport via diffusion (extracellular to periplasm) | Hypoxanthine [extracellular] ⇌ Hypoxanthine [periplasm] | several | - | ECSP_0275 or ECSP_1034 or ompN or ECSP_3094 | -
Htex: Proton transport via diffusion (extracellular to periplasm) | H+ [extracellular] ⇌ H+ [periplasm] | several | - | ECSP_1034 or ompN or ECSP_3094 or ECSP_0275 | -
IDONtex: L-idonate transport via diffusion (extracellular to periplasm) | L-Idonate [extracellular] ⇌ L-Idonate [periplasm] | several | - | ECSP_0275 or ECSP_1034 or ompN or ECSP_3094 | -
ILEtex: L-isoleucine transport via diffusion (extracellular to periplasm) | L-Isoleucine [extracellular] ⇌ L-Isoleucine [periplasm] | several | - | ECSP_0275 or ECSP_1034 or ompN or ECSP_3094 | -
IMPtex: IMP transport via diffusion (extracellular to periplasm) | IMP [extracellular] ⇌ IMP [periplasm] | several | - | ECSP_0275 or ECSP_1034 or ompN or ECSP_3094 | -
INDOLEtex: Indole transport via diffusion (extracellular to periplasm) | Indole [extracellular] ⇌ Indole [periplasm] | several | - | ECSP_0275 or ECSP_1034 or ompN or ECSP_3094 | -
INSTtex: Inositol transport via diffusion (extracellular to periplasm) | myo-Inositol [extracellular] ⇌ myo-Inositol [periplasm] | several | - | ECSP_0275 or ECSP_1034 or ompN or ECSP_3094 | -
ISETACtex: Isethionate transport via diffusion (extracellular to periplasm) | Isethionic acid [extracellular] ⇌ Isethionic acid [periplasm] | several | - | ECSP_0275 or ECSP_1034 or ompN or ECSP_3094 | -
Ktex: Potassium transport via diffusion (extracellular to periplasm) | potassium [extracellular] ⇌ potassium [periplasm] | several | - | ECSP_0275 or ECSP_1034 or ompN or ECSP_3094 | -
L-LACtex | L-Lactate [extracellular] ⇌ L-Lactate [periplasm] | several | - | ECSP_1034 or ompN or ECSP_3094 or ECSP_0275 | -
LALADGLUtex: L-alanyl-D-glutamate transport via diffusion (extracellular to periplasm) | L-alanine-D-glutamate [extracellular] ⇌ L-alanine-D-glutamate [periplasm] | several | - | ECSP_3094 or ompN or ECSP_0275 or ECSP_1034 | -
LALALGLUtex: L-alanyl-L-glutamate transport via diffusion (extracellular to periplasm) | L-alanine-L-glutamate [extracellular] ⇌ L-alanine-L-glutamate [periplasm] | several | - | ECSP_3094 or ompN or ECSP_0275 or ECSP_1034 | -
LCTStex: Lactose transport via diffusion (extracellular to periplasm) | Lactose [extracellular] ⇌ Lactose [periplasm] | several | - | ECSP_0275 or ECSP_1034 or ompN or ECSP_3094 | -
LEUtex: L-leucine transport via diffusion (extracellular to periplasm) | L-Leucine [extracellular] ⇌ L-Leucine [periplasm] | several | - | ECSP_0275 or ECSP_1034 or ompN or ECSP_3094 | -
LIPOtex: Lipoate transport via diffusion (extracellular to periplasm) | Lipoate [extracellular] ⇌ Lipoate [periplasm] | several | - | ompN or ECSP_3094 or ECSP_1034 or ECSP_0275 | -
LYStex: L-lysine transport via diffusion (extracellular to periplasm) | L-Lysine [extracellular] ⇌ L-Lysine [periplasm] | several | - | ECSP_0275 or ECSP_1034 or ompN or ECSP_3094 | -
LYXtex: L-Lyxose transport via diffusion (extracellular to periplasm) | L-Lyxose [extracellular] ⇌ L-Lyxose [periplasm] | several | - | ECSP_0275 or ECSP_1034 or ompN or ECSP_3094 | -
MALDtex: D-Malate transport via diffusion (extracellular to periplasm) | D-Malate [extracellular] ⇌ D-Malate [periplasm] | several | - | ECSP_3094 or ompN or ECSP_0275 or ECSP_1034 | -
MALtex: Malate transport via diffusion (extracellular to periplasm) | L-Malate [extracellular] ⇌ L-Malate [periplasm] | several | - | ECSP_0275 or ECSP_1034 or ompN or ECSP_3094 | -
MAN6Ptex: Mannose 6-phosphate transport via diffusion (extracellular to periplasm) | D-Mannose 6-phosphate [extracellular] ⇌ D-Mannose 6-phosphate [periplasm] | several | - | ECSP_0275 or ECSP_1034 or ompN or ECSP_3094 | -
MANGLYCtex: 2-O-alpha-mannosyl-D-glycerate transport via diffusion (extracellular to periplasm) | 2(alpha-D-Mannosyl)-D-glycerate [extracellular] ⇌ 2(alpha-D-Mannosyl)-D-glycerate [periplasm] | several | - | ECSP_0275 or ECSP_1034 or ompN or ECSP_3094 | -
MANtex: D-mannose transport via diffusion (extracellular to periplasm) | D-Mannose [extracellular] ⇌ D-Mannose [periplasm] | several | - | ECSP_0275 or ECSP_1034 or ompN or ECSP_3094 | -
MELIBtex: Melibiose transport via diffusion (extracellular to periplasm) | Melibiose [extracellular] ⇌ Melibiose [periplasm] | several | - | ECSP_0275 or ECSP_1034 or ompN or ECSP_3094 | -
MEOHtex: Methanol transport via diffusion (extracellular to periplasm) | Methanol [extracellular] ⇌ Methanol [periplasm] | several | - | ompN or ECSP_1034 or ECSP_3094 or ECSP_0275 | -
METDtex: D-methionine transport via diffusion (extracellular to periplasm) | D-Methionine [extracellular] ⇌ D-Methionine [periplasm] | several | - | ECSP_0275 or ECSP_1034 or ompN or ECSP_3094 | -
METSOX1tex: L-methionine S-oxide diffusion (extracellular) | L-Methionine Sulfoxide [extracellular] ⇌ L-Methionine Sulfoxide [periplasm] | several | - | ECSP_0275 or ECSP_1034 or ompN or ECSP_3094 | -
METSOX2tex: L-methionine R-oxide diffusion (extracellular) | L-methionine-R-sulfoxide [extracellular] ⇌ L-methionine-R-sulfoxide [periplasm] | several | - | ECSP_0275 or ECSP_1034 or ompN or ECSP_3094 | -
METtex: L-methionine transport via diffusion (extracellular to periplasm) | L-Methionine [extracellular] ⇌ L-Methionine [periplasm] | several | - | ECSP_0275 or ECSP_1034 or ompN or ECSP_3094 | -
MG2tex: Magnesium (Mg+2) transport via diffusion (extracellular to periplasm) | magnesium [extracellular] ⇌ magnesium [periplasm] | several | - | ECSP_0275 or ECSP_1034 or ompN or ECSP_3094 | -
MINCYCtex: Minocycline transport via diffusion (extracellular to periplasm) | minocycline [extracellular] ⇌ minocycline [periplasm] | several | - | ompN or ECSP_3094 or ECSP_1034 or ECSP_0275 | -
MMETtex: S-methyl-L-methionine transport via diffusion (extracellular to periplasm) | S-Methyl-L-methionine [extracellular] ⇌ S-Methyl-L-methionine [periplasm] | several | - | ECSP_0275 or ECSP_1034 or ompN or ECSP_3094 | -
MNLtex: Mannitol transport via diffusion (extracellular to periplasm) | D-Mannitol [extracellular] ⇌ D-Mannitol [periplasm] | several | - | ECSP_0275 or ECSP_1034 or ompN or ECSP_3094 | -
MNtex: Manganese (Mn+2) transport via diffusion (extracellular to periplasm) | Mn2+ [extracellular] ⇌ Mn2+ [periplasm] | several | - | ECSP_0275 or ECSP_1034 or ompN or ECSP_3094 | -
MOBDtex: Molybdate transport via diffusion (extracellular to periplasm) | Molybdate [extracellular] ⇌ Molybdate [periplasm] | several | - | ECSP_0275 or ECSP_1034 or ompN or ECSP_3094 | -
MSO3tex: Methanesulfonate transport via diffusion (extracellular to periplasm) | methanesulfonate [extracellular] ⇌ methanesulfonate [periplasm] | several | - | ECSP_0275 or ECSP_1034 or ompN or ECSP_3094 | -
N2Otex: Nitrious oxide transport via diffusion (extracellular to periplasm) | Nitrous oxide [extracellular] ⇌ Nitrous oxide [periplasm] | several | - | ECSP_0275 or ECSP_1034 or ompN or ECSP_3094 | -
NACtex: Nicotinic acid transport via diffusion (extracellular to periplasm) | Nicotinate [extracellular] ⇌ Nicotinate [periplasm] | several | - | ECSP_0275 or ECSP_1034 or ompN or ECSP_3094 | -
NAtex: Sodium transport via diffusion (extracellular to periplasm) | Sodium [extracellular] ⇌ Sodium [periplasm] | several | - | ECSP_0275 or ECSP_1034 or ompN or ECSP_3094 | -
NH4tex: Ammonia transport via diffusion (extracellular to periplasm) | Ammonium [extracellular] ⇌ Ammonium [periplasm] | several | - | ECSP_0275 or ECSP_1034 or ompN or ECSP_3094 | -
NI2tex: Nickel transport via diffusion (extracellular to periplasm) | nickel [extracellular] ⇌ nickel [periplasm] | several | - | ECSP_0275 or ECSP_1034 or ompN or ECSP_3094 | -
NMNtex: NMN transport via diffusion (extracellular to periplasm) | NMN [extracellular] ⇌ NMN [periplasm] | several | - | ECSP_0275 or ECSP_1034 or ompN or ECSP_3094 | -
NO2tex: Nitrite transport via diffusion (extracellular to periplasm) | Nitrite [extracellular] ⇌ Nitrite [periplasm] | several | - | ECSP_0275 or ECSP_1034 or ompN or ECSP_3094 | -
NO3tex: Nitrate transport via diffusion (extracellular to periplasm) | Nitrate [extracellular] ⇌ Nitrate [periplasm] | several | - | ompN or ECSP_0275 or ECSP_1034 or ECSP_3094 | -
NOtex: Nitric oxide transport via diffusion (extracellular to periplasm) | Nitric oxide [extracellular] ⇌ Nitric oxide [periplasm] | several | - | ECSP_0275 or ECSP_1034 or ompN or ECSP_3094 | -
O2Stex: Superoxide anion transport via diffusion (extracellular to periplasm) | Superoxide anion [extracellular] ⇌ Superoxide anion [periplasm] | several | - | ompN or ECSP_3094 or ECSP_0275 or ECSP_1034 | -
O2tex: Oxygen transport via diffusion (extracellular to periplasm) | O2 [extracellular] ⇌ O2 [periplasm] | several | - | ECSP_0275 or ECSP_1034 or ompN or ECSP_3094 | -
OCTAtex: Octanoate transport via diffusion (extracellular to periplasm) | octanoate (n-C8:0) [extracellular] ⇌ octanoate (n-C8:0) [periplasm] | several | - | ECSP_0275 or ECSP_1034 or ompN or ECSP_3094 | -
ORNtex: Ornithine transport via diffusion (extracellular to periplasm) | Ornithine [extracellular] ⇌ Ornithine [periplasm] | several | - | ECSP_0275 or ECSP_1034 or ompN or ECSP_3094 | -
OROTtex: Orotate transport via diffusion (extracellular to periplasm) | Orotate [extracellular] ⇌ Orotate [periplasm] | several | - | ECSP_3094 or ompN or ECSP_1034 or ECSP_0275 | -
PACALDtex: Phenethylacetaldehyde transport via diffusion (extracellular to periplasm) | Phenylacetaldehyde [extracellular] ⇌ Phenylacetaldehyde [periplasm] | several | - | ECSP_0275 or ECSP_1034 or ompN or ECSP_3094 | -
PEAMNtex: Phenethylamine transport via diffusion (extracellular to periplasm) | Phenethylamine [extracellular] ⇌ Phenethylamine [periplasm] | several | - | ECSP_0275 or ECSP_1034 or ompN or ECSP_3094 | -
PHEtex: L-phenylalanine transport via diffusion (extracellular to periplasm) | L-Phenylalanine [extracellular] ⇌ L-Phenylalanine [periplasm] | several | - | ECSP_0275 or ECSP_1034 or ompN or ECSP_3094 | -
PItex: Phosphate transport via diffusion (extracellular to periplasm) | Phosphate [extracellular] ⇌ Phosphate [periplasm] | several | - | ECSP_0275 or ECSP_1034 or ompN or ECSP_3094 | -
PNTOtex: Pantothenate transport via diffusion (extracellular to periplasm) | (R)-Pantothenate [extracellular] ⇌ (R)-Pantothenate [periplasm] | several | - | ECSP_0275 or ECSP_1034 or ompN or ECSP_3094 | -
PPALtex: Propanal transport via diffusion (extracellular to periplasm) | Propanal [extracellular] ⇌ Propanal [periplasm] | several | - | ECSP_0275 or ECSP_1034 or ompN or ECSP_3094 | -
PPAtex: Propionate transport via diffusion | Propionate (n-C3:0) [extracellular] ⇌ Propionate (n-C3:0) [periplasm] | several | - | ompN or ECSP_1034 or ECSP_3094 or ECSP_0275 | -
PPPNtex: 3-phenylpropionate transport via diffusion (extracellular to periplasm) | Phenylpropanoate [extracellular] ⇌ Phenylpropanoate [periplasm] | several | - | ECSP_0275 or ECSP_1034 or ompN or ECSP_3094 | -
PPTtex: Phosphonate transport via diffusion (extracellular to periplasm) | Phosphonate [extracellular] ⇌ Phosphonate [periplasm] | several | - | ECSP_0275 or ECSP_1034 or ompN or ECSP_3094 | -
PROGLYtex: L-Prolinylglycine transport via diffusion (extracellular to periplasm) | L-Prolinylglycine [extracellular] ⇌ L-Prolinylglycine [periplasm] | several | - | ECSP_0275 or ECSP_1034 or ompN or ECSP_3094 | -
PROtex: L-proline transport via diffusion (extracellular to periplasm) | L-Proline [extracellular] ⇌ L-Proline [periplasm] | several | - | ompN or ECSP_3094 or ECSP_0275 or ECSP_1034 | -
PSCLYStex: Psicoselysine transporter via diffusion (extracellular) | psicoselysine [extracellular] ⇌ psicoselysine [periplasm] | several | - | ECSP_3094 or ompN or ECSP_0275 or ECSP_1034 | -
PSERtex: Phospho-L-serine transport via diffusion (extracellular to periplasm) | O-Phospho-L-serine [extracellular] ⇌ O-Phospho-L-serine [periplasm] | several | - | ECSP_0275 or ECSP_1034 or ompN or ECSP_3094 | -
PTRCtex: Putrescine transport via diffusion (extracellular to periplasm) | Putrescine [extracellular] ⇌ Putrescine [periplasm] | several | - | ECSP_0275 or ECSP_1034 or ompN or ECSP_3094 | -
PYDAMtex: Pyridoxamine transport via diffusion (extracellular) | Pyridoxamine [extracellular] ⇌ Pyridoxamine [periplasm] | several | - | ECSP_3094 or ECSP_1034 or ompN or ECSP_0275 | -
PYDXNtex: Pyridoxine transport via diffusion (extracellular) | Pyridoxine [extracellular] ⇌ Pyridoxine [periplasm] | several | - | ECSP_3094 or ECSP_1034 or ompN or ECSP_0275 | -
PYDXtex: Pyridoxal transport via diffusion (extracellular) | Pyridoxal [extracellular] ⇌ Pyridoxal [periplasm] | several | - | ECSP_3094 or ECSP_1034 or ompN or ECSP_0275 | -
PYRtex: Pyruvate transport via diffusion (extracellular to periplasm) | Pyruvate [extracellular] ⇌ Pyruvate [periplasm] | several | - | ECSP_0275 or ECSP_1034 or ompN or ECSP_3094 | -
QUIN2tex: Quinate transport via diffusion (extracellular to periplasm) | Quinate [extracellular] ⇌ Quinate [periplasm] | several | - | ECSP_3094 or ompN or ECSP_0275 or ECSP_1034 | -
R5Ptex: Ribose 5-phosphate transport via diffusion (extracellular to periplasm) | alpha-D-Ribose 5-phosphate [extracellular] ⇌ alpha-D-Ribose 5-phosphate [periplasm] | several | - | ECSP_0275 or ECSP_1034 or ompN or ECSP_3094 | -
RIBtex: Ribose transport via diffusion (extracellular to periplasm) | D-Ribose [extracellular] ⇌ D-Ribose [periplasm] | several | - | ECSP_0275 or ECSP_1034 or ompN or ECSP_3094 | -
RMNtex: L-rhamnose transport via diffusion (extracellular to periplasm) | L-Rhamnose [extracellular] ⇌ L-Rhamnose [periplasm] | several | - | ECSP_3094 or ECSP_0275 or ECSP_1034 or ompN | -
SBTtex: D-sorbitol transport via diffusion (extracellular to periplasm) | D-Sorbitol [extracellular] ⇌ D-Sorbitol [periplasm] | several | - | ECSP_0275 or ECSP_1034 or ompN or ECSP_3094 | -
SELtex: Selenate transport via diffusion (extracellular to periplasm) | Selenate [extracellular] ⇌ Selenate [periplasm] | several | - | ompN or ECSP_1034 or ECSP_3094 or ECSP_0275 | -
SERtex: L-serine transport via diffusion (extracellular to periplasm) | L-Serine [extracellular] ⇌ L-Serine [periplasm] | several | - | ECSP_0275 or ECSP_1034 or ompN or ECSP_3094 | -
SKMtex: Shikimate transport via diffusion (extracellular to periplasm) | Shikimate [extracellular] ⇌ Shikimate [periplasm] | several | - | ECSP_0275 or ECSP_1034 or ompN or ECSP_3094 | -
SLNTtex: Selenite transport via diffusion (extracellular to periplasm) | selenite [extracellular] ⇌ selenite [periplasm] | several | - | ompN or ECSP_1034 or ECSP_3094 or ECSP_0275 | -
SO2tex: SO2 transport via diffusion (extracellular to periplasm) | sulfur dioxide [extracellular] ⇌ sulfur dioxide [periplasm] | several | - | ECSP_0275 or ECSP_1034 or ompN or ECSP_3094 | -
SO3tex: Sulfite transport via diffusion (extracellular to periplasm) | Sulfite [extracellular] ⇌ Sulfite [periplasm] | several | - | ECSP_0275 or ECSP_1034 or ompN or ECSP_3094 | -
SO4tex: Sulfate transport via diffusion (extracellular to periplasm) | Sulfate [extracellular] ⇌ Sulfate [periplasm] | several | - | ECSP_0275 or ECSP_1034 or ompN or ECSP_3094 | -
SPMDtex: Spermidine transport via diffusion (extracellular to periplasm) | Spermidine [extracellular] ⇌ Spermidine [periplasm] | several | - | ECSP_0275 or ECSP_1034 or ompN or ECSP_3094 | -
SUCCtex: Succinate transport via diffusion (extracellular to periplasm) | Succinate [extracellular] ⇌ Succinate [periplasm] | several | - | ECSP_0275 or ECSP_1034 or ompN or ECSP_3094 | -
SUCRtex: Sucrose transport transport via diffusion (extracellular to periplasm) | Sucrose [extracellular] ⇌ Sucrose [periplasm] | several | - | ECSP_0275 or ECSP_1034 or ompN or ECSP_3094 | -
SULFACtex: Sulfoaceate transport via diffusion (extracellular to periplasm) | sulfoacetate [extracellular] ⇌ sulfoacetate [periplasm] | several | - | ompN or ECSP_3094 or ECSP_0275 or ECSP_1034 | -
TARTRDtex: D-tartrate transport via diffusion (extracellular to periplasm) | D-tartrate [extracellular] ⇌ D-tartrate [periplasm] | several | - | ompN or ECSP_3094 or ECSP_0275 or ECSP_1034 | -
TARTRtex: Tartrate transport via diffusion (extracellular to periplasm) | L-tartrate [extracellular] ⇌ L-tartrate [periplasm] | several | - | ECSP_0275 or ECSP_1034 or ompN or ECSP_3094 | -
TAURtex: Taurine transport via diffusion (extracellular to periplasm) | Taurine [extracellular] ⇌ Taurine [periplasm] | several | - | ECSP_0275 or ECSP_1034 or ompN or ECSP_3094 | -
TCYNTtex: Thiocyanate transport via diffusion (extracellular to periplasm) | Thiocyanate [extracellular] ⇌ Thiocyanate [periplasm] | several | - | ECSP_0275 or ECSP_1034 or ompN or ECSP_3094 | -
THMDtex: Thymidine transport via diffusion (extracellular to periplasm) | Thymidine [extracellular] ⇌ Thymidine [periplasm] | several | - | ECSP_0275 or ECSP_1034 or ompN or ECSP_3094 | -
THMtex: Thiamine transport via diffusion (extracellular to periplasm) | Thiamin [extracellular] ⇌ Thiamin [periplasm] | several | - | ECSP_0275 or ECSP_1034 or ompN or ECSP_3094 | -
THRPtex: Phospho-L-threonine transport via diffusion (extracellular to periplasm) | L-Threonine O-3-phosphate [extracellular] ⇌ L-Threonine O-3-phosphate [periplasm] | several | - | ECSP_0275 or ECSP_1034 or ompN or ECSP_3094 | -
THRtex: L-threonine transport via diffusion (extracellular to periplasm) | L-Threonine [extracellular] ⇌ L-Threonine [periplasm] | several | - | ECSP_0275 or ECSP_1034 or ompN or ECSP_3094 | -
THYMtex: Thymine transport via diffusion (extracellular to periplasm) | Thymine [extracellular] ⇌ Thymine [periplasm] | several | - | ECSP_1034 or ompN or ECSP_3094 or ECSP_0275 | -
TMAOtex: Trimethylamine N-oxide transport via diffusion (extracellular to periplasm) | Trimethylamine N-oxide [extracellular] ⇌ Trimethylamine N-oxide [periplasm] | several | - | ECSP_0275 or ECSP_1034 or ompN or ECSP_3094 | -
TMAtex: Trimethylamine transport via diffusion (extracellular to periplasm) | trimethylamine [extracellular] ⇌ trimethylamine [periplasm] | several | - | ECSP_0275 or ECSP_1034 or ompN or ECSP_3094 | -
TREtex: Trehalose transport via diffusion (extracellular to periplasm) | Trehalose [extracellular] ⇌ Trehalose [periplasm] | several | - | ECSP_0275 or ECSP_1034 or ompN or ECSP_3094 | -
TRPtex: L-tryptophan transport via diffusion (extracellular to periplasm) | L-Tryptophan [extracellular] ⇌ L-Tryptophan [periplasm] | several | - | ECSP_0275 or ECSP_1034 or ompN or ECSP_3094 | -
TSULtex: Thiosulfate transport via diffusion (extracellular to periplasm) | Thiosulfate [extracellular] ⇌ Thiosulfate [periplasm] | several | - | ECSP_0275 or ECSP_1034 or ompN or ECSP_3094 | -
TTRCYCtex: Tetracycline transport via diffusion (extracellular to periplasm) | tetracycline [extracellular] ⇌ tetracycline [periplasm] | several | - | ompN or ECSP_3094 or ECSP_1034 or ECSP_0275 | -
TUNGStex: Tungstate transport via diffusion (extracellular to periplasm) | tungstate [extracellular] ⇌ tungstate [periplasm] | several | - | ECSP_3094 or ompN or ECSP_0275 or ECSP_1034 | -
TYMtex: Tyramine transport via diffusion (extracellular to periplasm) | Tyramine [extracellular] ⇌ Tyramine [periplasm] | several | - | ECSP_0275 or ECSP_1034 or ompN or ECSP_3094 | -
TYRPtex: Phopho-L-tyrosine transport via diffusion (extracellular to periplasm) | Phosphotyrosine [extracellular] ⇌ Phosphotyrosine [periplasm] | several | - | ECSP_3094 or ECSP_0275 or ECSP_1034 or ompN | -
TYRtex: L-tyrosine transport via diffusion (extracellular to periplasm) | L-Tyrosine [extracellular] ⇌ L-Tyrosine [periplasm] | several | - | ECSP_0275 or ECSP_1034 or ompN or ECSP_3094 | -
UACGAMtex: UDP-N-acetyl-D-glucosamine transport via diffusion (extracellular to periplasm) | UDP-N-acetyl-D-glucosamine [extracellular] ⇌ UDP-N-acetyl-D-glucosamine [periplasm] | several | - | ECSP_0275 or ECSP_1034 or ompN or ECSP_3094 | -
UDPACGALtex: UDP-N-acetyl-D-galactosamine transport via diffusion (extracellular to periplasm) | UDP-N-acetyl-D-galactosamine [extracellular] ⇌ UDP-N-acetyl-D-galactosamine [periplasm] | several | - | ECSP_0275 or ECSP_1034 or ompN or ECSP_3094 | -
UDPGALtex: UDPgalactose transport via diffusion (extracellular to periplasm) | UDPgalactose [extracellular] ⇌ UDPgalactose [periplasm] | several | - | ECSP_0275 or ECSP_1034 or ompN or ECSP_3094 | -
UDPGLCURtex: UDP-D-glucuronate transport via diffusion (extracellular to periplasm) | UDP-D-glucuronate [extracellular] ⇌ UDP-D-glucuronate [periplasm] | several | - | ECSP_0275 or ECSP_1034 or ompN or ECSP_3094 | -
UDPGtex: UDPglucose transport via diffusion (extracellular to periplasm) | UDPglucose [extracellular] ⇌ UDPglucose [periplasm] | several | - | ECSP_0275 or ECSP_1034 or ompN or ECSP_3094 | -
UMPtex: UMP transport via diffusion (extracellular to periplasm) | UMP [extracellular] ⇌ UMP [periplasm] | several | - | ECSP_1034 or ompN or ECSP_3094 or ECSP_0275 | -
URAtex: Uracil transport via diffusion (extracellular to periplasm) | Uracil [extracellular] ⇌ Uracil [periplasm] | several | - | ECSP_0275 or ECSP_1034 or ompN or ECSP_3094 | -
UREAtex: Urea transport via diffusion (extracellular to periplasm) | Urea [extracellular] ⇌ Urea [periplasm] | several | - | ECSP_0275 or ECSP_1034 or ompN or ECSP_3094 | -
VALtex: L-valine transport via diffusion (extracellular to periplasm) | L-Valine [extracellular] ⇌ L-Valine [periplasm] | several | - | ECSP_0275 or ECSP_1034 or ompN or ECSP_3094 | -
XANtex: Xanthine transport via diffusion (extracellular to periplasm) | Xanthine [extracellular] ⇌ Xanthine [periplasm] | several | - | ECSP_0275 or ECSP_1034 or ompN or ECSP_3094 | -
XMPtex: XMP transport via diffusion (extracellular to periplasm) | Xanthosine 5'-phosphate [extracellular] ⇌ Xanthosine 5'-phosphate [periplasm] | several | - | ECSP_0275 or ECSP_1034 or ompN or ECSP_3094 | -
XTSNtex: Xanthosine transport via diffusion (extracellular to periplasm) | Xanthosine [extracellular] ⇌ Xanthosine [periplasm] | several | - | ECSP_0275 or ECSP_1034 or ompN or ECSP_3094 | -
XYLUtex: L-xylulose transport via diffusion (extracellular to periplasm) | L-Xylulose [extracellular] ⇌ L-Xylulose [periplasm] | several | - | ECSP_0275 or ECSP_1034 or ompN or ECSP_3094 | -
XYLtex: D-xylose transport via diffusion (extracellular to periplasm) | D-Xylose [extracellular] ⇌ D-Xylose [periplasm] | several | - | ECSP_0275 or ECSP_1034 or ompN or ECSP_3094 | -
Zn2tex: Zinc (Zn+2) transport via diffusion (extracellular to periplasm) | Zinc [extracellular] ⇌ Zinc [periplasm] | several | - | ECSP_0275 or ECSP_1034 or ompN or ECSP_3094 | -
DARBtex: D-arabinose transport via diffusion (extracellular to periplasm) | D-Arabinose [extracellular] ⇌ D-Arabinose [periplasm] | several | - | ECSP_0275 or ECSP_1034 or ompN or ECSP_3094 | -